KBase model GCF_000180175.2: Lipopolysaccharide Biosynthesis / Recycling
Organism: Plautia stali symbiont
10 reactions and 2 genes.
The model file names no subsystems; reactions are grouped by the subsystem or pathway that their identifiers have in BiGG, VMH, KEGG or MetaCyc, so a group may be only a fragment of its pathway.

1. LPS heptose kinase I (LPS core synthesis)
   ATP + heptosyl-heptosyl-kdo2-lipidA => ADP + 4 H+ + phospho-heptosyl-heptosyl-kdo2-lipidA  (cytosol)

2. heptosyltransferase III (LPS core synthesis)
   ADP-L-glycero-D-manno-heptose + phospho-heptosyl-heptosyl-kdo2-lipidA <=> ADP + heptosyl-phospho-heptosyl-heptosyl-kdo2-lipidA  (cytosol)
   Genes: EO5_RS12385

3. LPS heptose kinase II (LPS core synthesis)
   ATP + heptosyl-phospho-heptosyl-heptosyl-kdo2-lipidA => ADP + H+ + phospho-heptosyl-phospho-heptosyl-heptosyl-kdo2-lipidA  (cytosol)

4. 3-deoxy-D-manno-octulosonic acid transferase III (LPS core biosynthesis)
   CMP-KDO + phospho-heptosyl-phospho-heptosyl-heptosyl-kdo2-lipidA => CMP + H+ + kdo-phospho-heptosyl-phospho-heptosyl-heptosyl-kdo2-lipidA  (cytosol)

5. rhamnosyltransferase I (LPS core biosynthesis)
   4 H+ + dTDP-rhamnose + kdo-phospho-heptosyl-phospho-heptosyl-heptosyl-kdo2-lipidA => dTDP + inner core oligosaccharide lipid A  (cytosol)

6. glucosyltransferase I (LPS core synthesis)
   UDP-glucose + inner core oligosaccharide lipid A <=> UDP + 4 H+ + glucosyl-inner core oligosaccharide lipid A  (cytosol)
   Genes: EO5_RS12380

7. galactosyltransferase I (LPS core synthesis)
   UDP-glucose + glucosyl-inner core oligosaccharide lipid A => UDP + galactosyl-glucosyl-inner core oligosaccharide lipid A  (cytosol)

8. glucosyltransferase II (LPS core synthesis)
   UDP-glucose + galactosyl-glucosyl-inner core oligosaccharide lipid A => UDP + glucosyl-galactosyl-glucosyl-inner core oligosaccharide lipid A  (cytosol)

9. glucosyltransferase III (LPS core synthesis)
   UDP-glucose + glucosyl-galactosyl-glucosyl-inner core oligosaccharide lipid A => UDP + glucosyl-glucosyl-galactosyl-glucosyl-inner core oligosaccharide lipid A  (cytosol)

10. heptosyltransferase IV (LPS core synthesis)
   ADP-L-glycero-D-manno-heptose + glucosyl-glucosyl-galactosyl-glucosyl-inner core oligosaccharide lipid A => ADP + core oligosaccharide lipid A  (cytosol)

Genes: EO5_RS12385, EO5_RS12380